Organism: Rattus norvegicus
Category: Metabolic

Reactions:
1. NADH + Dihydroxyacetone phosphate + Hydrogen Ion => NAD + Glycerol 3-phosphate; catalysed by Glycerol-3-phosphate dehydrogenase [NAD(+)], cytoplasmic (Gpd1l)
2. Myristoleoyl-CoA + Glycerol 3-phosphate => Coenzyme A + LPA(14:1(9Z)/0:0); catalysed by Glycerol-3-phosphate acyltransferase 2, mitochondrial (Gpat2)
3. Transport: LPA(14:1(9Z)/0:0) [Mitochondrial Outer Membrane] => LPA(14:1(9Z)/0:0) [Endoplasmic Reticulum Membrane]
4. Docosanoyl-CoA + LPA(14:1(9Z)/0:0) => Coenzyme A + PA(14:1(9Z)/22:0); catalysed by 1-acylglycerol-3-phosphate O-acyltransferase 1
5. Water + PA(14:1(9Z)/22:0) => Phosphate + DG(14:1(9Z)/22:0/0:0); catalysed by Lipin 2
6. DG(14:1(9Z)/22:0/0:0) + Erucoyl-CoA => Coenzyme A + TG(14:1(9Z)/22:0/22:1(13Z)); catalysed by Diacylglycerol O-acyltransferase (Dgat1)

Linked pathways:
Glycolysis via Dihydroxyacetone phosphate

Proteins:
Glycerol-3-phosphate dehydrogenase [NAD(+)] (Gpd1l, D3ZAP9); Glycerol-3-phosphate acyltransferase 2, mitochondrial (Gpat2, D3ZI76); 1-acylglycerol-3-phosphate O-acyltransferase 1; Lipin 2; Diacylglycerol O-acyltransferase 1 (Dgat1, Q9ERM3)

Metabolites:
Coenzyme A; DG(14:1(9Z)/22:0/0:0); Dihydroxyacetone phosphate; Docosanoyl-CoA; Erucoyl-CoA; Glycerol 3-phosphate; Hydrogen Ion; LPA(14:1(9Z)/0:0); Myristoleoyl-CoA; NAD; NADH; PA(14:1(9Z)/22:0); Phosphate; TG(14:1(9Z)/22:0/22:1(13Z)); Water

Description:
A triglyceride (TG, triacylglycerol, TAG, or triacylglyceride) is an ester derived from glycerol and three fatty acids. Triglycerides are the main constituents of body fat in humans and other animals, as well as vegetable fat. They are also present in the blood to enable the bidirectional transference of adipose fat and blood glucose from the liver, and are a major component of human skin oils (Wikipedia). De novo biosynthesis of triglycerides is also known as the phosphatidic acid pathway, and it is mainly associated with the liver and adipose tissue. All membrane-localized enzymes are coloured dark green in the image. First, dihydroxyacetone phosphate (or glycerone phosphate) from glycolysis is used by the cytosolic enzyme glycerol-3-phosphate dehydrogenase [NAD(+)] to synthesize sn-glycerol 3-phosphate. Second, the mitochondrial outer membrane enzyme glycerol-3-phosphate acyltransferase esterifies an acyl-group to the sn-1 position of sn-glycerol 3-phosphate to form 1-acyl-sn-glycerol 3-phosphate (lysophosphatidic acid or LPA). The next three steps are localized to the endoplasmic reticulum membrane. The enzyme 1-acyl-sn-glycerol-3-phosphate acyltransferase converts LPA into phosphatidic acid (1,2-diacyl-sn-glycerol 3-phosphate) by esterifying an acyl-group to the sn-2 position of the glycerol backbone. Next, magnesium-dependent phosphatidate phosphatase catalyzes the conversion of phosphatidic acid into diacylglycerol. Last, the enzyme diacylglycerol O-acyltransferase synthesizes triacylglycerol from diacylglycerol and a fatty acyl-CoA.

Pathway: De Novo Triacylglycerol Biosynthesis TG(14:1(9Z)/22:0/22:1(13Z)) (SMP0088712, PW089731)